# Aminoacyl-tRNA biosynthesis - Sphingomonas sp. J315
KEGG pathway spjn00970
Organism: Sphingomonas sp. J315 (Prokaryotes > Bacteria > Alphaproteobacteria > Sphingomonas)
The steps and any description are KEGG's general ones. This genome's genes are matched to them by orthology.
Only part of this genome's gene assignments is listed here.
Class: Genetic Information Processing > Translation

[Reactions]
- L-Asparaginyl-tRNA(Asn) => L-Aspartyl-tRNA(Asn). L-Asparaginyl-tRNA(Asn) + L-Glutamate + Orthophosphate + ADP <=> L-Aspartyl-tRNA(Asn) + L-Glutamine + ATP + H2O (R04212, EC 6.3.5.6). Catalysed by aspartyl-tRNA(Asn)/glutamyl-tRNA(Gln) amidotransferase subunit B: gatB (LRS08_00535).
- Glutaminyl-tRNA => L-Glutamyl-tRNA(Gln). Glutaminyl-tRNA + L-Glutamate + Orthophosphate + ADP <=> L-Glutamyl-tRNA(Gln) + L-Glutamine + ATP + H2O (R03905, EC 6.3.5.7). Catalysed by aspartyl-tRNA(Asn)/glutamyl-tRNA(Gln) amidotransferase subunit B: gatB.
- L-Lysine => L-Lysyl-tRNA. ATP + L-Lysine + tRNA(Lys) <=> AMP + Diphosphate + L-Lysyl-tRNA (R03658, EC 6.1.1.6). Catalysed by lysyl-tRNA synthetase, class I: LRS08_08720.
- L-Glutamate => L-Glutamyl-tRNA(Glu). tRNA(Glu) + L-Glutamate + ATP <=> L-Glutamyl-tRNA(Glu) + Diphosphate + AMP (R05578, EC 6.1.1.17). Catalysed by glutamyl-tRNA synthetase: gltX (LRS08_08475), gltX (LRS08_13665).

[Other genes on the map]
- LRS08_17695: tRNA-Arg [K14219]
